Transport in an organism or community that the file does not name (part 2 of 2)
Subsystem of SRR9275342.asm1 (Gibbons-Lab/2021_microbiome_course_data), a genome-scale metabolic model of an organism or community that the file does not name. It holds 170 reactions and 112 genes.
The model file names no subsystems; reactions are grouped by the subsystem or pathway that their identifiers have in BiGG, VMH, KEGG or MetaCyc, so a group may be only a fragment of its pathway.

reaction | equation | compartment | EC | gene rule | PMID
MANBabc: Mannobiose transport via ABC transporter | ATP [cytosol] + H2O [cytosol] + Mannobiose (beta-1,4) [extracellular space] => ADP [cytosol] + H+ [cytosol] + Mannobiose (beta-1,4) [cytosol] + Phosphate [cytosol] | several | - | k141_21_20 | -
MANTRabc: Mannotriose transport via ABC transporter | ATP [cytosol] + H2O [cytosol] + Mannotriose (beta-1,4) [extracellular space] => ADP [cytosol] + H+ [cytosol] + Mannotriose (beta-1,4) [cytosol] + Phosphate [cytosol] | several | - | k141_21_20 | -
MANpts: D-mannose transport via PEP:Pyr PTS | D-Mannose [extracellular space] + Phosphoenolpyruvate [cytosol] => D-Mannose 6-phosphate [cytosol] + Pyruvate [cytosol] | several | - | k141_30_170 or (k141_30_170 and k141_30_369) | -
MELIBabc: Melibiose transport via ABC system (import) | ATP [cytosol] + H2O [cytosol] + Melibiose [extracellular space] => ADP [cytosol] + H+ [cytosol] + Melibiose [cytosol] + Phosphate [cytosol] | several | - | k141_7_40 and k141_7_41 | -
METDabc: D-methionine transport via ABC system | ATP [cytosol] + H2O [cytosol] + D-Methionine [extracellular space] => ADP [cytosol] + H+ [cytosol] + D-Methionine [cytosol] + Phosphate [cytosol] | several | - | (k141_11_4 and k141_11_5 and k141_11_6) or (k141_30_480 and k141_30_481 and k141_30_508) | -
METSOX1abc: L-Methionine S-oxide transport via ABC system | ATP [cytosol] + H2O [cytosol] + L-Methionine Sulfoxide [extracellular space] => ADP [cytosol] + H+ [cytosol] + L-Methionine Sulfoxide [cytosol] + Phosphate [cytosol] | several | - | k141_11_4 and k141_11_6 | -
METSOX2abc: L-Methionine R-oxide transport via ABC system | ATP [cytosol] + H2O [cytosol] + L-methionine-R-sulfoxide [extracellular space] => ADP [cytosol] + H+ [cytosol] + L-methionine-R-sulfoxide [cytosol] + Phosphate [cytosol] | several | - | k141_11_4 and k141_11_6 | -
METSRabc: L methionine R oxide transport via ABC system | ATP [cytosol] + H2O [cytosol] + L methionine R oxide [extracellular space] => ADP [cytosol] + H+ [cytosol] + L methionine R oxide [cytosol] + Phosphate [cytosol] | several | - | (k141_11_4 and k141_11_5 and k141_11_6) or (k141_30_480 and k141_30_481 and k141_30_508) | -
METSabc: L methionine S oxide transport via ABC system | ATP [cytosol] + H2O [cytosol] + L Methionine S oxide [extracellular space] => ADP [cytosol] + H+ [cytosol] + L Methionine S oxide [cytosol] + Phosphate [cytosol] | several | - | (k141_11_4 and k141_11_5 and k141_11_6) or (k141_30_480 and k141_30_481 and k141_30_508) | -
METabc: L-methionine transport via ABC system | ATP [cytosol] + H2O [cytosol] + L-Methionine [extracellular space] => ADP [cytosol] + H+ [cytosol] + L-Methionine [cytosol] + Phosphate [cytosol] | several | - | k141_11_4 or k141_30_481 or k141_30_584 or k141_30_585 or k141_30_797 or (k141_11_4 and k141_11_6) or (k141_11_4 and k141_11_5 and k141_11_6) or (k141_30_480 and k141_30_481 and k141_30_508) | -
MNL1P_Et: D-Mannitol 1-phosphate transport (transport mechanism unknown - evidence from biolog data) | D-Mannitol 1-phosphate [extracellular space] <=> D-Mannitol 1-phosphate [cytosol] | several | - | - | -
MNLpts: Mannitol transport via PEP:Pyr PTS | D-Mannitol [extracellular space] + Phosphoenolpyruvate [cytosol] => D-Mannitol 1-phosphate [cytosol] + Pyruvate [cytosol] | several | - | k141_30_170 | -
MSO3abc: Methanesulfonate transport via ABC system | ATP [cytosol] + H2O [cytosol] + Methanesulfonate [extracellular space] => ADP [cytosol] + H+ [cytosol] + Methanesulfonate [cytosol] + Phosphate [cytosol] | several | - | k141_30_417 | -
NAt3_2: Sodium proton antiporter (H:NA is 2) | 2 H+ [extracellular space] + Sodium [cytosol] => 2 H+ [cytosol] + Sodium [extracellular space] | several | - | k141_30_120 | -
NO3t3: Nitrate transport in via proton symport | H+ [extracellular space] + Nitrate [cytosol] => H+ [cytosol] + Nitrate [extracellular space] | several | - | - | -
OXAt_1 | Oxalate [extracellular space] <=> Oxalate [cytosol] | several | - | - | -
PEAt: Phenylethylalcohol transport | Phenylethyl alcohol [cytosol] <=> Phenylethyl alcohol [extracellular space] | several | - | - | -
PHEt2r: L phenylalanine reversible transport via proton symport | H+ [extracellular space] + L-Phenylalanine [extracellular space] => H+ [cytosol] + L-Phenylalanine [cytosol] | several | - | k141_30_94 or (k141_30_301 and k141_30_90) | -
PIabc: Phosphate transport via ABC system | ATP [cytosol] + H2O [cytosol] + Phosphate [extracellular space] => ADP [cytosol] + H+ [cytosol] + 2 Phosphate [cytosol] | several | 3.6.3.27 | k141_30_283 or k141_30_284 or k141_30_285 or (k141_30_283 and k141_30_285) or (k141_30_284 and k141_30_285) or (k141_30_282 and k141_30_284 and k141_30_285) or (k141_30_283 and k141_30_284 and k141_30_285) or (k141_30_282 and k141_30_283 and k141_30_284 and k141_30_285) | -
PPAP_Et: Propanoyl phosphate transport (transport mechanism unknown - evidence from biolog data) | Propanoyl phosphate [extracellular space] <=> Propanoyl phosphate [cytosol] | several | - | - | -
PPIabc: Diphosphate transport in via ABC system | ATP [cytosol] + H2O [cytosol] + Diphosphate [extracellular space] => ADP [cytosol] + H+ [cytosol] + Phosphate [cytosol] + Diphosphate [cytosol] | several | - | k141_30_285 | -
PROHISGLUtr: Tripeptide Opp3 transport | ATP [cytosol] + H2O [cytosol] + Proline-histidine-glutamine tripeptide [extracellular space] => ADP [cytosol] + H+ [cytosol] + Phosphate [cytosol] + Proline-histidine-glutamine tripeptide [cytosol] | several | - | k141_21_21 and k141_21_23 and k141_30_492 | -
PROabc: L-proline transport via ABC system | ATP [cytosol] + H2O [cytosol] + L-Proline [extracellular space] => ADP [cytosol] + H+ [cytosol] + Phosphate [cytosol] + L-Proline [cytosol] | several | - | k141_11_4 or k141_30_481 or k141_30_584 or k141_30_585 or k141_30_797 or (k141_11_4 and k141_11_5) | -
PTRCabc: Putrescine transport via ABC system | ATP [cytosol] + H2O [cytosol] + Putrescine [extracellular space] => ADP [cytosol] + H+ [cytosol] + Phosphate [cytosol] + Putrescine [cytosol] | several | 3.6.3.31 | k141_13_52 or k141_30_109 or k141_30_473 or k141_30_607 or k141_30_646 or (k141_12_122 and k141_30_429) | -
AGMPTRCtpp: Agmatine/putrescine antiporter (periplasm) | Agmatine [periplasm] + Putrescine [cytosol] <=> Agmatine [cytosol] + Putrescine [periplasm] | several | - | k141_30_90 | -
RIBFLVt2: Riboflavin transport in via proton symport | H+ [extracellular space] + Riboflavin C17H20N4O6 [extracellular space] => H+ [cytosol] + Riboflavin C17H20N4O6 [cytosol] | several | - | k141_12_188 and k141_30_607 | -
RMN_Et: L-Rhamnose transport (transport mechanism unknown - evidence from biolog data) | L-Rhamnose [extracellular space] <=> L-Rhamnose [cytosol] | several | - | - | -
RMNabc: L-rhamnose transport (ATP-dependent) | ATP [cytosol] + H2O [cytosol] + L-Rhamnose [extracellular space] => ADP [cytosol] + H+ [cytosol] + Phosphate [cytosol] + L-Rhamnose [cytosol] | several | - | k141_21_22 and k141_21_23 and k141_26_11 and k141_26_14 | -
SERGLUGLNtr: Tripeptide transport | ATP [cytosol] + H2O [cytosol] + Serine-glutamine-glycine tripeptide [extracellular space] => ADP [cytosol] + H+ [cytosol] + Phosphate [cytosol] + Serine-glutamine-glycine tripeptide [cytosol] | several | - | k141_21_21 and k141_21_23 and k141_30_492 | -
SERabcpp: L-serine transport via ABC system (periplasm) | ATP [cytosol] + H2O [cytosol] + L-Serine [periplasm] => ADP [cytosol] + H+ [cytosol] + Phosphate [cytosol] + L-Serine [cytosol] | several | - | k141_30_449 and k141_30_450 and k141_30_451 and k141_30_452 and k141_30_453 | -
SERt2r: L serine reversible transport via proton symport | H+ [extracellular space] + L-Serine [extracellular space] => H+ [cytosol] + L-Serine [cytosol] | several | - | k141_30_90 or k141_30_94 | -
SKMt2 | H+ [extracellular space] + Shikimate [extracellular space] => H+ [cytosol] + Shikimate [cytosol] | several | - | k141_30_86 | -
SMIA1abc: Siderophore Mediated Iron Acquisition: Staphyloferrin A transport via ABC | ATP [cytosol] + H2O [cytosol] + Iron bound extracellular staphyloferrin B [extracellular space] => ADP [cytosol] + Fe2+ [cytosol] + H+ [cytosol] + Phosphate [cytosol] + Staphyloferrin B [cytosol] | several | - | k141_21_40 | -
STFRNBt | Staphyloferrin B [cytosol] => Staphyloferrin B [extracellular space] | several | - | - | -
SMIA2abc: Siderophore Mediated Iron Acquisition: Staphyloferrin B transport via ABC | ATP [cytosol] + H2O [cytosol] + Iron bound extracellular staphyloferrin A [extracellular space] => ADP [cytosol] + Fe2+ [cytosol] + H+ [cytosol] + Phosphate [cytosol] + Staphyloferrin A [cytosol] | several | - | k141_21_40 | -
SMIA1Eabc: Siderophore Mediated Iron Acquisition: Staphyloferrin A export | ATP [cytosol] + H2O [cytosol] + Staphyloferrin A [cytosol] => ADP [cytosol] + H+ [cytosol] + Phosphate [cytosol] + Staphyloferrin A [extracellular space] | several | - | k141_21_40 | -
SPMDabc: Spermidine transport via ABC system | ATP [cytosol] + H2O [cytosol] + Spermidine [extracellular space] => ADP [cytosol] + H+ [cytosol] + Phosphate [cytosol] + Spermidine [cytosol] | several | 3.6.3.31 | k141_13_52 or k141_30_473 or k141_30_607 or (k141_12_122 and k141_30_429) | -
SUCRabcpp_syn: Sucrose ABC transporter (periplasm) | ATP [cytosol] + H2O [cytosol] + Sucrose [periplasm] => ADP [cytosol] + H+ [cytosol] + Phosphate [cytosol] + Sucrose [cytosol] | several | - | k141_13_25 and k141_30_158 and k141_7_41 | -
SUCpts: Sucrose transport via PEP:Pyr PTS | Phosphoenolpyruvate [cytosol] + Sucrose [extracellular space] => Pyruvate [cytosol] + Sucrose 6-phosphate [cytosol] | several | - | k141_30_170 or k141_30_369 or (k141_30_170 and k141_30_369) | -
SULabc: Sulfate transport via ABC system | ATP [cytosol] + H2O [cytosol] + Sulfate [extracellular space] => ADP [cytosol] + H+ [cytosol] + Phosphate [cytosol] + Sulfate [cytosol] | several | 3.6.3.25 | k141_12_175 or k141_21_18 or k141_26_42 | -
St: Sulfur diffusion | Sulfur [extracellular space] <=> Sulfur [cytosol] | several | - | none (spontaneous) | -
TARTRt7: Tartrate/succinate antiporter | Succinate [cytosol] + L-tartrate [extracellular space] <=> Succinate [extracellular space] + L-tartrate [cytosol] | several | - | - | -
TAURabc: Taurine transport via ABC system | ATP [cytosol] + H2O [cytosol] + Taurine [extracellular space] => ADP [cytosol] + H+ [cytosol] + Phosphate [cytosol] + Taurine [cytosol] | several | 3.6.3.36 | k141_12_77 or k141_30_417 or k141_30_646 | -
THMabc: Thiamine transport via ABC system | ATP [cytosol] + H2O [cytosol] + Thiamin [extracellular space] => ADP [cytosol] + H+ [cytosol] + Phosphate [cytosol] + Thiamin [cytosol] | several | - | k141_11_22 and k141_12_175 | -
THRt2r: L threonine reversible transport via proton symport | H+ [extracellular space] + L-Threonine [extracellular space] => H+ [cytosol] + L-Threonine [cytosol] | several | - | k141_30_94 | -
TREabc: Trehalose  transport via ABC system | ATP [cytosol] + H2O [cytosol] + Trehalose [extracellular space] => ADP [cytosol] + H+ [cytosol] + Phosphate [cytosol] + Trehalose [cytosol] | several | - | k141_7_40 or (k141_13_25 and k141_13_5) | -
TREpts: Trehalose transport via PEP:Pyr PTS | Phosphoenolpyruvate [cytosol] + Trehalose [extracellular space] => Pyruvate [cytosol] + Alpha,alpha'-Trehalose 6-phosphate [cytosol] | several | 2.7.1.69 | k141_30_170 | -
TRPt2r: L tryptophan reversible transport via proton symport | H+ [extracellular space] + L-Tryptophan [extracellular space] => H+ [cytosol] + L-Tryptophan [cytosol] | several | - | k141_30_90 or k141_30_94 | -
TSULabc: Thiosulfate transport via ABC system | ATP [cytosol] + H2O [cytosol] + Thiosulfate [extracellular space] => ADP [cytosol] + H+ [cytosol] + Phosphate [cytosol] + Thiosulfate [cytosol] | several | 3.6.3.25 | k141_21_18 | -
TYRt2r: L tyrosine reversible transport via proton symport | H+ [extracellular space] + L-Tyrosine [extracellular space] => H+ [cytosol] + L-Tyrosine [cytosol] | several | - | k141_30_90 or k141_30_94 | -
URATEt_1: Urate permease | H+ [extracellular space] + Urate [extracellular space] => H+ [cytosol] + Urate [cytosol] | several | - | k141_30_714 | -
URAt2: Uracil transport in via proton symport | H+ [extracellular space] + Uracil [extracellular space] => H+ [cytosol] + Uracil [cytosol] | several | - | k141_12_161 or k141_30_642 | -
VALabc: L-valine transport via ABC system | ATP [cytosol] + H2O [cytosol] + L-Valine [extracellular space] => ADP [cytosol] + H+ [cytosol] + Phosphate [cytosol] + L-Valine [cytosol] | several | - | k141_30_481 or k141_30_584 or k141_30_585 or k141_30_797 or (k141_30_449 and k141_30_450 and k141_30_451 and k141_30_452 and k141_30_453) | -
VALt2r: L valine reversible transport via proton symport | H+ [extracellular space] + L-Valine [extracellular space] => H+ [cytosol] + L-Valine [cytosol] | several | - | k141_30_498 or (k141_30_660 and k141_30_661) | -
XANt2: Xanthine transport in via proton symport | H+ [extracellular space] + Xanthine [extracellular space] => H+ [cytosol] + Xanthine [cytosol] | several | - | k141_30_714 | -
XYL3abc: Xylotriose ABC transport | ATP [cytosol] + H2O [cytosol] + Xylotriose [extracellular space] => ADP [cytosol] + H+ [cytosol] + Phosphate [cytosol] + Xylotriose [cytosol] | several | - | k141_30_719 | -
XYLANabc: Oligo-xylan ABC transport | ATP [cytosol] + H2O [cytosol] + Xylan (4 backbone units, 1 glcur side chain) [extracellular space] => ADP [cytosol] + H+ [cytosol] + Phosphate [cytosol] + Xylan (4 backbone units, 1 glcur side chain) [cytosol] | several | - | k141_30_719 or (k141_21_22 and k141_21_23 and k141_26_11) | -
XYLBabc: Xylobiose ABC transport | ATP [cytosol] + H2O [cytosol] + Xylobiose [extracellular space] => ADP [cytosol] + H+ [cytosol] + Phosphate [cytosol] + Xylobiose [cytosol] | several | - | k141_30_719 | -
XYLabc: D-xylose transport via ABC system | ATP [cytosol] + H2O [cytosol] + D-Xylose [extracellular space] => ADP [cytosol] + H+ [cytosol] + Phosphate [cytosol] + D-Xylose [cytosol] | several | - | k141_12_175 or k141_30_719 or (k141_21_22 and k141_21_23 and k141_26_11) | -
XYLt2: D-xylose transport in via proton symport | H+ [extracellular space] + D-Xylose [extracellular space] => H+ [cytosol] + D-Xylose [cytosol] | several | - | k141_13_52 or k141_7_16 | -
r0963: Facilitated diffusion | Folate [extracellular space] => Folate [cytosol] | several | - | k141_12_188 and k141_30_607 | -
ACTNabc: Acetoin transport via ABC system | R Acetoin [extracellular space] + ATP [cytosol] + H2O [cytosol] => R Acetoin [cytosol] + ADP [cytosol] + H+ [cytosol] + Phosphate [cytosol] | several | - | k141_30_610 or (k141_30_516 and k141_30_518 and k141_33_12) | -
ACTNabc1: Acetoin efflux  via ABC system | R Acetoin [cytosol] + ATP [cytosol] + H2O [cytosol] => R Acetoin [extracellular space] + ADP [cytosol] + H+ [cytosol] + Phosphate [cytosol] | several | - | k141_30_516 and k141_30_518 and k141_33_12 | -
CD2t4: Cadminum transport out via antiport | Cadmium [cytosol] + H+ [extracellular space] + Potassium [extracellular space] => Cadmium [extracellular space] + H+ [cytosol] + Potassium [cytosol] | several | - | k141_26_35 | -
Kt1: Potassium transport via uniport (facilitated diffusion) | Potassium [extracellular space] <=> Potassium [cytosol] | several | - | k141_12_139 | -
NH4t4: Ammonium transport out via K+ antiport | Potassium [cytosol] + Ammonium [extracellular space] => Potassium [extracellular space] + Ammonium [cytosol] | several | - | k141_30_121 | -
Kabc: Potassium ABC transporter | ATP [cytosol] + H2O [cytosol] + Potassium [extracellular space] => ADP [cytosol] + H+ [cytosol] + Potassium [cytosol] + Phosphate [cytosol] | several | 3.6.3.10, 3.6.3.12 | k141_30_64 | -
ZN2t4: Zinc transport out via antiport | H+ [extracellular space] + Potassium [extracellular space] + Zinc [cytosol] => H+ [cytosol] + Potassium [cytosol] + Zinc [extracellular space] | several | - | k141_26_35 | -
ZNabc: Zinc transport via ABC system | ATP [cytosol] + H2O [cytosol] + Zinc [extracellular space] => ADP [cytosol] + H+ [cytosol] + Phosphate [cytosol] + Zinc [cytosol] | several | 3.6.3.5 | k141_26_42 or k141_30_64 or k141_30_692 or k141_30_693 or k141_30_779 or (k141_30_693 and k141_30_694) or (k141_30_488 and k141_30_489 and k141_30_491) | -
CHLabc: Choline transport via ABC system | ATP [cytosol] + Choline [extracellular space] + H2O [cytosol] => ADP [cytosol] + Choline [cytosol] + H+ [cytosol] + Phosphate [cytosol] | several | - | k141_12_160 or k141_21_40 or k141_33_12 | -
CHLabc_rev: T00114b | ATP [cytosol] + Choline [cytosol] + H2O [cytosol] => ADP [cytosol] + Choline [extracellular space] + H+ [cytosol] + Phosphate [cytosol] | several | - | - | -
COBALTt5: Cobalt (Co+2) transport via diffusion (extracellular to cytoplasm) | Co2+ [cytosol] <=> Co2+ [extracellular space] | several | - | k141_12_92 | -
COabc: Cobalt transport via ABC system | ATP [cytosol] + Co2+ [extracellular space] + H2O [cytosol] => ADP [cytosol] + Co2+ [cytosol] + H+ [cytosol] + Phosphate [cytosol] | several | - | k141_12_188 or k141_30_607 or k141_30_764 or (k141_30_488 and k141_30_489 and k141_30_491) | -
Cuabc: Copper transport via ABC system | ATP [cytosol] + Copper [extracellular space] + H2O [cytosol] => ADP [cytosol] + Copper [cytosol] + H+ [cytosol] + Phosphate [cytosol] | several | 3.6.3.4 | k141_5_59 | -
Cut1: Copper export via ATPase | ATP [cytosol] + Copper [cytosol] + H2O [cytosol] => ADP [cytosol] + Copper [extracellular space] + H+ [cytosol] + Phosphate [cytosol] | several | 3.6.3.4 | k141_5_59 | -
MG2abc: Magnesium transport via ABC system | ATP [cytosol] + H2O [cytosol] + Magnesium [extracellular space] => ADP [cytosol] + H+ [cytosol] + Magnesium [cytosol] + Phosphate [cytosol] | several | 3.6.3.2 | k141_12_92 | -
MGt5: Magnesium transport in/out via permease (no H+) | Magnesium [cytosol] <=> Magnesium [extracellular space] | several | - | k141_12_92 | -
MNabc: Manganese transport via ABC system | ATP [cytosol] + H2O [cytosol] + Manganese [extracellular space] => ADP [cytosol] + H+ [cytosol] + Manganese [cytosol] + Phosphate [cytosol] | several | 3.6.3.35 | k141_12_64 or k141_26_42 or (k141_30_692 and k141_30_693) or (k141_30_693 and k141_30_694) | -
MNabc_rev: T0034b | ATP [cytosol] + H2O [cytosol] + Manganese [cytosol] => ADP [cytosol] + H+ [cytosol] + Manganese [extracellular space] + Phosphate [cytosol] | several | 3.6.3.35 | k141_30_692 | -
MNt2: Manganese transport in via proton symport | H+ [extracellular space] + Manganese [extracellular space] => H+ [cytosol] + Manganese [cytosol] | several | - | k141_33_155 | -
Mn2t | 2 H+ [extracellular space] + Manganese [cytosol] => 2 H+ [cytosol] + Manganese [extracellular space] | several | - | k141_33_155 | -
MOBDabc: Molybdate transport via ABC system | ATP [cytosol] + H2O [cytosol] + Molybdate [extracellular space] => ADP [cytosol] + H+ [cytosol] + Molybdate [cytosol] + Phosphate [cytosol] | several | 3.6.3.29 | k141_30_240 and k141_30_429 | -
MOBDabc_rev: T06232b | ATP [cytosol] + H2O [cytosol] + Molybdate [cytosol] => ADP [cytosol] + H+ [cytosol] + Molybdate [extracellular space] + Phosphate [cytosol] | several | 3.6.3.29 | k141_30_240 and k141_30_429 | -
NIabc: Nickel transport via ABC system | ATP [cytosol] + H2O [cytosol] + Nickel [extracellular space] => ADP [cytosol] + H+ [cytosol] + Nickel [cytosol] + Phosphate [cytosol] | several | 3.6.3.24 | k141_11_5 or k141_26_13 or (k141_21_22 and k141_26_13 and k141_30_492) or (k141_30_488 and k141_30_489 and k141_30_491) | -
NIt5: Nickel transport in/out via permease(noH+) | Nickel [cytosol] <=> Nickel [extracellular space] | several | - | - | -
RIBabc: D-ribose transport via ABC system | ATP [cytosol] + H2O [cytosol] + D-Ribose [extracellular space] => ADP [cytosol] + H+ [cytosol] + Phosphate [cytosol] + D-Ribose [cytosol] | several | 3.6.3.17 | k141_30_736 or k141_30_764 or k141_33_12 or (k141_13_18 and k141_13_51) or (k141_13_25 and k141_13_5) or (k141_13_25 and k141_30_157 and k141_30_158) | -
RIBabc1: D ribose transport out via ABC system | ATP [cytosol] + H2O [cytosol] + D-Ribose [cytosol] => ADP [cytosol] + H+ [cytosol] + Phosphate [cytosol] + D-Ribose [extracellular space] | several | - | k141_30_764 | -